Cell Envelope Biosynthesis in Limosilactobacillus reuteri
Subsystem of Lreu_LR6 (Lactobacillus_reuteri_MM41A_GEM), a genome-scale metabolic model of Limosilactobacillus reuteri. It holds 87 reactions and 41 genes.
The model file names no subsystems; reactions are grouped by the subsystem or pathway that their identifiers have in BiGG, VMH, KEGG or MetaCyc, so a group may be only a fragment of its pathway.

reaction | equation | compartment | EC | gene rule | PMID
3OAR121: 3-oxoacyl-[acyl-carrier-protein] reductase (n-C12:1) | 3-oxo-cis-dodec-5-enoyl-[acyl-carrier protein] + H+ + NADPH → (R)-3-hydroxy-cis-dodec-5-enoyl-[acyl-carrier protein] + NADP+ | cytosol | 1.1.1.100 | DKZ32_05935 | -
3HAD121: 3-hydroxyacyl-[acyl-carrier-protein] dehydratase (n-C12:1) | (R)-3-hydroxy-cis-dodec-5-enoyl-[acyl-carrier protein] → H2O + Trans-3-cis-5-dodecenoyl-[acyl-carrier protein] | cytosol | 4.2.1.61 | b0954_missing or DKZ32_05920 | -
EAR121x: Enoyl-[acyl-carrier-protein] reductase (NADH) (n-C12:1) | H+ + NADH + Trans-3-cis-5-dodecenoyl-[acyl-carrier protein] → Cis-dodec-5-enoyl-[acyl-carrier protein] (n-C12:1) + NAD+ | cytosol | 1.3.1.9 | DKZ32_05900 | -
EAR121y: Enoyl-[acyl-carrier-protein] reductase (NADPH) (n-C12:1) | H+ + NADPH + Trans-3-cis-5-dodecenoyl-[acyl-carrier protein] → Cis-dodec-5-enoyl-[acyl-carrier protein] (n-C12:1) + NADP+ | cytosol | 1.3.1.10 | DKZ32_05900 | -
3OAR141: 3-oxoacyl-[acyl-carrier-protein] reductase (n-C14:1) | 3-oxo-cis-myristol-7-eoyl-[acyl-carrier protein] + H+ + NADPH → (R)-3-hydroxy-cis-myristol-7-eoyl-[acyl-carrier protein] + NADP+ | cytosol | 1.1.1.100 | DKZ32_05935 | -
3HAD141: 3-hydroxyacyl-[acyl-carrier-protein] dehydratase (n-C14:1) | (R)-3-hydroxy-cis-myristol-7-eoyl-[acyl-carrier protein] → H2O + Trans-3-cis-7-myristoleoyl-[acyl-carrier protein] | cytosol | 4.2.1.61 | b0954_missing or DKZ32_05920 | -
EAR141x: Enoyl-[acyl-carrier-protein] reductase (NADH) (n-C14:1) | H+ + NADH + Trans-3-cis-7-myristoleoyl-[acyl-carrier protein] → NAD+ + Cis-tetradec-7-enoyl-[acyl-carrier protein] (n-C14:1) | cytosol | 1.3.1.9 | DKZ32_05900 | -
FA141ACPHi: fatty-acyl-ACP hydrolase | H2O + Cis-tetradec-7-enoyl-[acyl-carrier protein] (n-C14:1) ⇌ Acyl carrier protein + H+ + tetradecenoate (n-C14:1) | cytosol | 3.1.2.14 | DKZ32_02160 | -
FA120ACPHi: fatty-acyl-ACP hydrolase | Dodecanoyl-ACP (n-C12:0ACP) + H2O ⇌ Acyl carrier protein + Dodecanoate + H+ | cytosol | 3.1.2.21 | DKZ32_02160 | -
FA140ACPHi: fatty-acyl-ACP hydrolase | H2O + Myristoyl-ACP (n-C14:0ACP) ⇌ Acyl carrier protein + H+ + tetradecanoate | cytosol | 3.1.2.14 | DKZ32_02160 | -
FA160ACPHi: fatty-acyl-ACP hydrolase | H2O + Palmitoyl-ACP (n-C16:0ACP) ⇌ Acyl carrier protein + H+ + Hexadecanoate (n-C16:0) | cytosol | 3.1.2.14 | DKZ32_02160 | -
FA161ACPHi: fatty-acyl-ACP hydrolase | H2O + Hexadecanoyl acyl carrier protein ⇌ Acyl carrier protein + H+ + hexadecenoate (n-C16:1) | cytosol | 3.1.2.14 | DKZ32_02160 | -
EAR141y: Enoyl-[acyl-carrier-protein] reductase (NADPH) (n-C14:1) | H+ + NADPH + Trans-3-cis-7-myristoleoyl-[acyl-carrier protein] → NADP+ + Cis-tetradec-7-enoyl-[acyl-carrier protein] (n-C14:1) | cytosol | 1.3.1.10 | DKZ32_05900 | -
3OAR161: 3-oxoacyl-[acyl-carrier-protein] reductase (n-C16:1) | 3-oxo-cis-palm-9-eoyl-[acyl-carrier protein] + H+ + NADPH → (R)-3-hydroxy-cis-palm-9-eoyl-[acyl-carrier protein] + NADP+ | cytosol | 1.1.1.100 | DKZ32_05935 | -
3HAD161: 3-hydroxyacyl-[acyl-carrier-protein] dehydratase (n-C16:1) | (R)-3-hydroxy-cis-palm-9-eoyl-[acyl-carrier protein] → H2O + Trans-3-cis-9-palmitoleoyl-[acyl-carrier protein] | cytosol | 4.2.1.61 | b0954_missing or DKZ32_05920 | -
EAR161x: Enoyl-[acyl-carrier-protein] reductase (NADH) (n-C16:1) | H+ + NADH + Trans-3-cis-9-palmitoleoyl-[acyl-carrier protein] → Hexadecanoyl acyl carrier protein + NAD+ | cytosol | 1.3.1.9 | DKZ32_05900 | -
3OAS181: 3-oxoacyl-[acyl-carrier-protein] synthase (n-C18:1) | H+ + Hexadecanoyl acyl carrier protein + Malonyl acyl carrier protein → 3-oxo-cis-vacc-11-enoyl-[acyl-carrier protein] + Acyl carrier protein + CO2 | cytosol | 2.3.1.179 | DKZ32_05930 | -
3OAR181: 3-oxoacyl-[acyl-carrier-protein] reductase (n-C18:1) | 3-oxo-cis-vacc-11-enoyl-[acyl-carrier protein] + H+ + NADPH → (R)-3-hydroxy-cis-vacc-11-enoyl-[acyl-carrier protein] + NADP+ | cytosol | 1.1.1.100 | DKZ32_05935 | -
3HAD181: 3-hydroxyacyl-[acyl-carrier-protein] dehydratase (n-C18:1) | (R)-3-hydroxy-cis-vacc-11-enoyl-[acyl-carrier protein] → H2O + Trans-3-cis-11-vacceoyl-[acyl-carrier protein] | cytosol | 4.2.1.61 | b0954_missing or DKZ32_05920 | -
EAR181x: Enoyl-[acyl-carrier-protein] reductase (NADH) (n-C18:1) | H+ + NADH + Trans-3-cis-11-vacceoyl-[acyl-carrier protein] → NAD+ + Cis Octadec 2 enoyl acyl carrier protein | cytosol | 1.3.1.9 | DKZ32_05900 | -
EAR181y: Enoyl-[acyl-carrier-protein] reductase (NADPH) (n-C18:1) | H+ + NADPH + Trans-3-cis-11-vacceoyl-[acyl-carrier protein] → NADP+ + Cis Octadec 2 enoyl acyl carrier protein | cytosol | 1.3.1.10 | DKZ32_05900 | -
EAR161y: Enoyl-[acyl-carrier-protein] reductase (NADPH) (n-C16:1) | H+ + NADPH + Trans-3-cis-9-palmitoleoyl-[acyl-carrier protein] → Hexadecanoyl acyl carrier protein + NADP+ | cytosol | 1.3.1.10 | DKZ32_05900 | -
3OAR40: 3-oxoacyl-[acyl-carrier-protein] reductase (n-C4:0) | Acetoacetyl acyl carrier protein + H+ + NADPH ⇌ (3R)-3-Hydroxyacyl-[acyl-carrier protein] + NADP+ | cytosol | 1.1.1.100 | DKZ32_05935 | -
3HAD40: 3-hydroxyacyl-[acyl-carrier-protein] dehydratase (n-C4:0) | (3R)-3-Hydroxyacyl-[acyl-carrier protein] → But 2 enoyl acyl carrier protein + H2O | cytosol | 4.2.1.58 | b0954_missing or DKZ32_05920 | -
EAR40x: Enoyl-[acyl-carrier-protein] reductase (NADH) (n-C4:0) | But 2 enoyl acyl carrier protein + H+ + NADH → Butyryl acyl carrier protein + NAD+ | cytosol | 2.3.1.- | DKZ32_05900 | -
3OAS60: 3-oxoacyl-[acyl-carrier-protein] synthase (n-C6:0) | Butyryl acyl carrier protein + H+ + Malonyl acyl carrier protein → 3-Oxohexanoyl-[acyl-carrier protein] + Acyl carrier protein + CO2 | cytosol | 2.3.1.86 | DKZ32_05930 or b2323_missing | -
3OAR60: 3-oxoacyl-[acyl-carrier-protein] reductase (n-C6:0) | 3-Oxohexanoyl-[acyl-carrier protein] + H+ + NADPH ⇌ (R)-3-Hydroxyhexanoyl-[acyl-carrier protein] + NADP+ | cytosol | 1.1.1.100, 2.3.1.-, 2.3.1.85, 2.3.1.86 | DKZ32_05935 | -
3HAD60: 3-hydroxyacyl-[acyl-carrier-protein] dehydratase (n-C6:0) | (R)-3-Hydroxyhexanoyl-[acyl-carrier protein] → H2O + Trans-Hex-2-enoyl-[acyl-carrier protein] | cytosol | 2.3.1.-, 2.3.1.85, 2.3.1.86, 4.2.1.58, 4.2.1.59 | b0954_missing or DKZ32_05920 | -
EAR60x: Enoyl-[acyl-carrier-protein] reductase (NADH) (n-C6:0) | H+ + NADH + Trans-Hex-2-enoyl-[acyl-carrier protein] → Hexanoyl acyl carrier protein + NAD+ | cytosol | 2.3.1.- | DKZ32_05900 | -
3OAS80: 3-oxoacyl-[acyl-carrier-protein] synthase (n-C8:0) | H+ + Hexanoyl acyl carrier protein + Malonyl acyl carrier protein → 3-Oxooctanoyl-[acyl-carrier protein] + Acyl carrier protein + CO2 | cytosol | 2.3.1.86 | b2323_missing or DKZ32_05930 | -
3OAR80: 3-oxoacyl-[acyl-carrier-protein] reductase (n-C8:0) | 3-Oxooctanoyl-[acyl-carrier protein] + H+ + NADPH ⇌ (R)-3-Hydroxyoctanoyl-[acyl-carrier protein] + NADP+ | cytosol | 1.1.1.100, 2.3.1.-, 2.3.1.85, 2.3.1.86 | DKZ32_05935 | -
3HAD80: 3-hydroxyacyl-[acyl-carrier-protein] dehydratase (n-C8:0) | (R)-3-Hydroxyoctanoyl-[acyl-carrier protein] → H2O + Trans-Oct-2-enoyl-[acyl-carrier protein] | cytosol | 2.3.1.-, 2.3.1.85, 2.3.1.86, 4.2.1.58, 4.2.1.59, 4.2.1.61 | b0954_missing or DKZ32_05920 | -
EAR80x: Enoyl-[acyl-carrier-protein] reductase (NADH) (n-C8:0) | H+ + NADH + Trans-Oct-2-enoyl-[acyl-carrier protein] → NAD+ + Octanoyl acyl carrier protein | cytosol | 2.3.1.- | DKZ32_05900 | -
3OAS100: 3-oxoacyl-[acyl-carrier-protein] synthase (n-C10:0) | H+ + Malonyl acyl carrier protein + Octanoyl acyl carrier protein → 3-Oxodecanoyl-[acyl-carrier protein] + Acyl carrier protein + CO2 | cytosol | 2.3.1.86 | b2323_missing or DKZ32_05930 | -
3OAR100: 3-oxoacyl-[acyl-carrier-protein] reductase (n-C10:0) | 3-Oxodecanoyl-[acyl-carrier protein] + H+ + NADPH ⇌ (R)-3-Hydroxydecanoyl-[acyl-carrier protein] + NADP+ | cytosol | 1.1.1.100, 2.3.1.-, 2.3.1.85, 2.3.1.86 | DKZ32_05935 | -
3HAD100: 3-hydroxyacyl-[acyl-carrier-protein] dehydratase (n-C10:0) | (R)-3-Hydroxydecanoyl-[acyl-carrier protein] → H2O + Trans-Dec-2-enoyl-[acyl-carrier protein] | cytosol | 2.3.1.-, 2.3.1.85, 2.3.1.86, 4.2.1.58, 4.2.1.59, 4.2.1.60, 4.2.1.61 | b0954_missing or DKZ32_05920 | -
EAR100x: Enoyl-[acyl-carrier-protein] reductase (NADH) (n-C10:0) | H+ + NADH + Trans-Dec-2-enoyl-[acyl-carrier protein] → Decanoyl-ACP (n-C10:0ACP) + NAD+ | cytosol | 2.3.1.- | DKZ32_05900 | -
3OAS120: 3-oxoacyl-[acyl-carrier-protein] synthase (n-C12:0) | Decanoyl-ACP (n-C10:0ACP) + H+ + Malonyl acyl carrier protein → 3-Oxododecanoyl-[acyl-carrier protein] + Acyl carrier protein + CO2 | cytosol | 2.3.1.86 | DKZ32_05930 or b2323_missing | -
3OAR120: 3-oxoacyl-[acyl-carrier-protein] reductase (n-C12:0) | 3-Oxododecanoyl-[acyl-carrier protein] + H+ + NADPH ⇌ (R)-3-Hydroxydodecanoyl-[acyl-carrier protein] + NADP+ | cytosol | 1.1.1.100, 2.3.1.-, 2.3.1.85, 2.3.1.86 | DKZ32_05935 | -
3HAD120: 3-hydroxyacyl-[acyl-carrier-protein] dehydratase (n-C12:0) | (R)-3-Hydroxydodecanoyl-[acyl-carrier protein] → H2O + Trans-Dodec-2-enoyl-[acyl-carrier protein] | cytosol | 2.3.1.-, 2.3.1.85, 2.3.1.86, 4.2.1.58, 4.2.1.59, 4.2.1.60, 4.2.1.61 | DKZ32_05920 or b0954_missing | -
EAR120x: Enoyl-[acyl-carrier-protein] reductase (NADH) (n-C12:0) | H+ + NADH + Trans-Dodec-2-enoyl-[acyl-carrier protein] → Dodecanoyl-ACP (n-C12:0ACP) + NAD+ | cytosol | 2.3.1.- | DKZ32_05900 | -
3OAS140: 3-oxoacyl-[acyl-carrier-protein] synthase (n-C14:0) | Dodecanoyl-ACP (n-C12:0ACP) + H+ + Malonyl acyl carrier protein → 3-Oxotetradecanoyl-[acyl-carrier protein] + Acyl carrier protein + CO2 | cytosol | 2.3.1.86 | b2323_missing or DKZ32_05930 | -
3OAR140: 3-oxoacyl-[acyl-carrier-protein] reductase (n-C14:0) | 3-Oxotetradecanoyl-[acyl-carrier protein] + H+ + NADPH ⇌ (R)-3-Hydroxytetradecanoyl-[acyl-carrier protein] + NADP+ | cytosol | 1.1.1.100, 2.3.1.-, 2.3.1.85, 2.3.1.86 | DKZ32_05935 | -
3HAD140: 3-hydroxyacyl-[acyl-carrier-protein] dehydratase (n-C14:0) | (R)-3-Hydroxytetradecanoyl-[acyl-carrier protein] → H2O + Trans-Tetradec-2-enoyl-[acyl-carrier protein] | cytosol | 2.3.1.-, 2.3.1.85, 2.3.1.86, 4.2.1.59, 4.2.1.61 | b0954_missing or DKZ32_05920 | -
EAR140x: Enoyl-[acyl-carrier-protein] reductase (NADH) (n-C14:0) | H+ + NADH + Trans-Tetradec-2-enoyl-[acyl-carrier protein] → Myristoyl-ACP (n-C14:0ACP) + NAD+ | cytosol | 2.3.1.- | DKZ32_05900 | -
3OAS160: 3-oxoacyl-[acyl-carrier-protein] synthase (n-C16:0) | H+ + Malonyl acyl carrier protein + Myristoyl-ACP (n-C14:0ACP) → 3-Oxohexadecanoyl-[acyl-carrier protein] + Acyl carrier protein + CO2 | cytosol | 2.3.1.86 | b2323_missing or DKZ32_05930 | -
3OAR160: 3-oxoacyl-[acyl-carrier-protein] reductase (n-C16:0) | 3-Oxohexadecanoyl-[acyl-carrier protein] + H+ + NADPH ⇌ R-3-hydroxypalmitoyl-[acyl-carrier protein] + NADP+ | cytosol | 1.1.1.100, 2.3.1.-, 2.3.1.85, 2.3.1.86 | DKZ32_05935 | -
3HAD160: 3-hydroxyacyl-[acyl-carrier-protein] dehydratase (n-C16:0) | R-3-hydroxypalmitoyl-[acyl-carrier protein] → H2O + Trans-Hexadec-2-enoyl-[acyl-carrier protein] | cytosol | 2.3.1.-, 2.3.1.85, 2.3.1.86, 4.2.1.59, 4.2.1.61 | b0954_missing or DKZ32_05920 | -
EAR160x: Enoyl-[acyl-carrier-protein] reductase (NADH) (n-C16:0) | H+ + NADH + Trans-Hexadec-2-enoyl-[acyl-carrier protein] → NAD+ + Palmitoyl-ACP (n-C16:0ACP) | cytosol | 1.3.1.9 | DKZ32_05900 | -
3OAS180: 3-oxoacyl-[acyl-carrier-protein] synthase (n-C18:0) | H+ + Malonyl acyl carrier protein + Palmitoyl-ACP (n-C16:0ACP) → 3-Oxooctadecanoyl-[acyl-carrier protein] + Acyl carrier protein + CO2 | cytosol | 2.3.1.41 | DKZ32_05930 or b2323_missing | -
3OAR180: 3-oxoacyl-[acyl-carrier-protein] reductase (n-C18:0) | 3-Oxooctadecanoyl-[acyl-carrier protein] + H+ + NADPH ⇌ (R)-3-Hydroxyoctadecanoyl-[acyl-carrier protein] + NADP+ | cytosol | 1.1.1.100 | DKZ32_05935 | -
3HAD180: 3-hydroxyacyl-[acyl-carrier-protein] dehydratase (n-C18:0) | (R)-3-Hydroxyoctadecanoyl-[acyl-carrier protein] → H2O + Trans-octadec-2-enoyl-[acyl-carrier protein] | cytosol | 2.3.1.-, 4.2.1.-, 4.2.1.61 | b0954_missing or DKZ32_05920 | -
EAR180x: Enoyl-[acyl-carrier-protein] reductase (NADH) (n-C18:0) | H+ + NADH + Trans-octadec-2-enoyl-[acyl-carrier protein] → NAD+ + Octadecanoyl-ACP (n-C18:0ACP) | cytosol | 1.3.1.9 | DKZ32_05900 | -
EAR180y: Enoyl-[acyl-carrier-protein] reductase (NADPH) (n-C18:0) | H+ + NADPH + Trans-octadec-2-enoyl-[acyl-carrier protein] → NADP+ + Octadecanoyl-ACP (n-C18:0ACP) | cytosol | 1.3.1.10 | DKZ32_05900 | -
EAR160y: Enoyl-[acyl-carrier-protein] reductase (NADPH) (n-C16:0) | H+ + NADPH + Trans-Hexadec-2-enoyl-[acyl-carrier protein] → NADP+ + Palmitoyl-ACP (n-C16:0ACP) | cytosol | 1.3.1.10 | DKZ32_05900 | -
EAR140y: Enoyl-[acyl-carrier-protein] reductase (NADPH) (n-C14:0) | H+ + NADPH + Trans-Tetradec-2-enoyl-[acyl-carrier protein] → Myristoyl-ACP (n-C14:0ACP) + NADP+ | cytosol | 2.3.1.86 | DKZ32_05900 | -
EAR120y: Enoyl-[acyl-carrier-protein] reductase (NADPH) (n-C12:0) | H+ + NADPH + Trans-Dodec-2-enoyl-[acyl-carrier protein] → Dodecanoyl-ACP (n-C12:0ACP) + NADP+ | cytosol | 2.3.1.86 | DKZ32_05900 | -
EAR100y: Enoyl-[acyl-carrier-protein] reductase (NADPH) (n-C10:0) | H+ + NADPH + Trans-Dec-2-enoyl-[acyl-carrier protein] → Decanoyl-ACP (n-C10:0ACP) + NADP+ | cytosol | 2.3.1.86 | DKZ32_05900 | -
EAR80y: Enoyl-[acyl-carrier-protein] reductase (NADPH) (n-C8:0) | H+ + NADPH + Trans-Oct-2-enoyl-[acyl-carrier protein] → NADP+ + Octanoyl acyl carrier protein | cytosol | 2.3.1.86 | DKZ32_05900 | -
EAR60y: Enoyl-[acyl-carrier-protein] reductase (NADPH) (n-C6:0) | H+ + NADPH + Trans-Hex-2-enoyl-[acyl-carrier protein] → Hexanoyl acyl carrier protein + NADP+ | cytosol | 2.3.1.86 | DKZ32_05900 | -
EAR40y: Enoyl-[acyl-carrier-protein] reductase (NADPH) (n-C4:0) | But 2 enoyl acyl carrier protein + H+ + NADPH → Butyryl acyl carrier protein + NADP+ | cytosol | 2.3.1.86 | DKZ32_05900 | -
ALAALAr: D-alanine-D-alanine ligase (reversible) | 2 D-Alanine + ATP ⇌ ADP + D-Alanyl-D-alanine + H+ + Phosphate | cytosol | 6.3.2.4 | DKZ32_01015 or b0092_missing | -
UGMDDS: UDP-N-acetylmuramoyl-L-alanyl-D-glutamyl-meso-2,6-diaminopimeloyl-D-alanyl-D-alanine synthetase | D-Alanyl-D-alanine + ATP + UDP-N-acetylmuramoyl-L-alanyl-D-gamma-glutamyl-meso-2,6-diaminopimelate → ADP + H+ + Phosphate + UDP-N-acetylmuramoyl-L-alanyl-D-glutamyl-meso-2,6-diaminopimeloyl-D-alanyl-D-alanine | cytosol | 6.3.2.10 | DKZ32_03655 | -
PAPPT3: Phospho-N-acetylmuramoyl-pentapeptide-transferase (meso-2,6-diaminopimelate) | Undecaprenyl phosphate + UDP-N-acetylmuramoyl-L-alanyl-D-glutamyl-meso-2,6-diaminopimeloyl-D-alanyl-D-alanine → Undecaprenyl-diphospho-N-acetylmuramoyl-L-alanyl-D-glutamyl-meso-2,6-diaminopimeloyl-D-alanyl-D-alanine + UMP | cytosol | 2.7.8.13 | DKZ32_00440 | -
UAGPT3: UDP-N-acetylglucosamine-N-acetylmuramyl-(pentapeptide)pyrophosphoryl-undecaprenol N-acetylglucosamine transferase | UDP-N-acetyl-D-glucosamine + Undecaprenyl-diphospho-N-acetylmuramoyl-L-alanyl-D-glutamyl-meso-2,6-diaminopimeloyl-D-alanyl-D-alanine → H+ + Undecaprenyl-diphospho-N-acetylmuramoyl-(N-acetylglucosamine)-L-ala-D-glu-meso-2,6-diaminopimeloyl-D-ala-D-ala + UDP | cytosol | 2.4.1.227 | DKZ32_00430 | -
UDPGPT: Undecaprenyl-phosphate glucose phosphotransferase | Undecaprenyl phosphate + UDPglucose ⇌ Undecaprenol-diphosphate-glucose + UMP | cytosol | - | DKZ32_05090 | -
G1PACT: Glucosamine-1-phosphate N-acetyltransferase | Acetyl-CoA + D-Glucosamine 1-phosphate → N-Acetyl-D-glucosamine 1-phosphate + CoA + H+ | cytosol | 2.3.1.157, 2.3.1.4 | DKZ32_03305 | -
UAGDP: UDP-N-acetylglucosamine diphosphorylase | N-Acetyl-D-glucosamine 1-phosphate + H+ + UTP → Diphosphate + UDP-N-acetyl-D-glucosamine | cytosol | 2.7.7.23 | DKZ32_03305 | -
PUACGAMS: Poly-?-1,6-N-acetyl-D-glucosamine synthase | Poly-?-1,6-N-acetyl-D-glucosamine + UDP ⇌ UDP-N-acetyl-D-glucosamine | cytosol | - | b1021_missing and DKZ32_09265 | -
UAG2E: UDP-N-acetylglucosamine 2-epimerase | UDP-N-acetyl-D-glucosamine ⇌ UDP-N-acetyl-D-mannosamine | cytosol | 5.1.3.14 | LAR_RS01645_missing or DKZ32_02875 | -
UAGCVT: UDP-N-acetylglucosamine 1-carboxyvinyltransferase | Phosphoenolpyruvate + UDP-N-acetyl-D-glucosamine → Phosphate + UDP-N-acetyl-3-O-(1-carboxyvinyl)-D-glucosamine | cytosol | 2.5.1.7 | DKZ32_01045 or DKZ32_03350 | -
UAPGR: UDP-N-acetylenolpyruvoylglucosamine reductase | H+ + NADPH + UDP-N-acetyl-3-O-(1-carboxyvinyl)-D-glucosamine → NADP+ + UDP-N-acetylmuramate | cytosol | 1.3.1.98 | DKZ32_03950 | -
UAMAS: UDP-N-acetylmuramoyl-L-alanine synthetase | L-Alanine + ATP + UDP-N-acetylmuramate → ADP + H+ + Phosphate + UDP-N-acetylmuramoyl-L-alanine | cytosol | 6.3.2.8 | DKZ32_03175 | -
UAMAGS: UDP-N-acetylmuramoyl-L-alanyl-D-glutamate synthetase | ATP + D-Glutamate + UDP-N-acetylmuramoyl-L-alanine → ADP + H+ + Phosphate + UDP-N-acetylmuramoyl-L-alanyl-D-glutamate | cytosol | 6.3.2.9 | DKZ32_00435 | -
UAAGDS: UDP-N-acetylmuramoyl-L-alanyl-D-glutamyl-meso-2,6-diaminopimelate synthetase | Meso-2,6-Diaminoheptanedioate + ATP + UDP-N-acetylmuramoyl-L-alanyl-D-glutamate → ADP + H+ + Phosphate + UDP-N-acetylmuramoyl-L-alanyl-D-gamma-glutamyl-meso-2,6-diaminopimelate | cytosol | 6.3.2.13 | DKZ32_02435 or DKZ32_01145 | -
G1PTMT: Glucose 1 phosphate thymidylyltransferase | DTTP + D-Glucose 1-phosphate + H+ → DTDPglucose + Diphosphate | cytosol | - | DKZ32_02995 or DKZ32_03035 | -
TDPGDH: DTDPglucose 4,6-dehydratase | DTDPglucose → DTDP-4-dehydro-6-deoxy-D-glucose + H2O | cytosol | 4.2.1.46 | DKZ32_02985 or b2041_missing | -
TDPDRE: DTDP-4-dehydrorhamnose 3,5-epimerase | DTDP-4-dehydro-6-deoxy-D-glucose → DTDP-4-dehydro-6-deoxy-L-mannose | cytosol | 5.1.3.13 | DKZ32_02990 | -
TDPDRR: DTDP 4 dehydrorhamnose reductase | DTDP 6 deoxy L mannose + NADP+ ⇌ DTDP-4-dehydro-6-deoxy-L-mannose + H+ + NADPH | cytosol | 1.1.1.133 | DKZ32_02980 | -
G1PTT: Glucose-1-phosphate thymidylyltransferase | DTTP + D-Glucose 1-phosphate + H+ → DTDPglucose + Diphosphate | cytosol | 2.7.7.24 | DKZ32_02995 or b3789_missing | -
GALUi: UTP-glucose-1-phosphate uridylyltransferase (irreversible) | D-Glucose 1-phosphate + H+ + UTP ⇌ Diphosphate + UDPglucose | cytosol | 2.7.7.64, 2.7.7.9 | DKZ32_03195 | -
GF6PTA: Glutamine-fructose-6-phosphate transaminase | D-Fructose 6-phosphate + L-Glutamine → D-Glucosamine 6-phosphate + L-Glutamate | cytosol | 2.6.1.16 | DKZ32_03915 | -
PGAMT: Phosphoglucosamine mutase | D-Glucosamine 1-phosphate ⇌ D-Glucosamine 6-phosphate | cytosol | 5.4.2.10 | DKZ32_03920 | -
GLUR: Glutamate racemase | D-Glutamate ⇌ L-Glutamate | cytosol | 5.1.1.3 | DKZ32_06660 | -
MI1PP: Myo-inositol 1-phosphatase | H2O + 1D-myo-Inositol 1-phosphate → Myo-Inositol + Phosphate | cytosol | 3.1.3.25 | DKZ32_02605 or DKZ32_09465 | -
UDCPDP: Undecaprenyl-diphosphatase | H2O + Undecaprenyl diphosphate → H+ + Phosphate + Undecaprenyl phosphate | cytosol | - | - | -
UDPGALM: UDPgalactopyranose mutase | UDPgalactose → UDP-D-galacto-1,4-furanose | cytosol | 5.4.99.9 | DKZ32_10875 or (DKZ32_03065 or lp_1219_missing) | -

Genes: b0954_missing, DKZ32_05920, DKZ32_05935, b2323_missing, DKZ32_05930, DKZ32_01015, b0092_missing, DKZ32_05900, DKZ32_02160, DKZ32_03305, DKZ32_02995, DKZ32_03035, b3789_missing, DKZ32_03195, DKZ32_03915, DKZ32_06660, DKZ32_02605, DKZ32_09465, DKZ32_00440, DKZ32_03920, b1021_missing, DKZ32_09265, DKZ32_02990, DKZ32_02980, DKZ32_02985, b2041_missing, DKZ32_02435, DKZ32_01145, LAR_RS01645_missing, DKZ32_02875, DKZ32_01045, DKZ32_03350, DKZ32_00430, DKZ32_00435, DKZ32_03175, DKZ32_03950, DKZ32_10875, DKZ32_03065, lp_1219_missing, DKZ32_05090, DKZ32_03655